AGORA 1.03 Phascolarctobacterium succinatutens YIT 12067: Pentose phosphate pathway
Organism: Phascolarctobacterium succinatutens YIT 12067
12 reactions and 9 genes.

- ATP + 2-deoxy-D-ribose → 2-deoxy-D-ribose 5-phosphate(2-) + ADP + H+ in the cytosol. Deoxyribokinase (EC 2.7.1.15), encoded by 626939.3.peg.1789.
- 2-Deoxy-D-ribose 1-phosphate ⇌ 2-deoxy-D-ribose 5-phosphate(2-) in the cytosol. 2-Deoxy-D-Ribose 1-Phosphate 1, 5-Phosphomutase Ec:5.4.2.7, encoded by 626939.3.peg.1392.
- alpha-D-Ribose 1-phosphate ⇌ alpha-D-Ribose 5-phosphate in the cytosol. Phosphopentomutase (EC 5.4.2, 5.4.2.2, 5.4.2.7), encoded by 626939.3.peg.1392.
- ATP + alpha-D-Ribose 5-phosphate ⇌ AMP + H+ + 5-Phospho-alpha-D-ribose 1-diphosphate in the cytosol. Phosphoribosylpyrophosphate Synthetase (EC 2.7.6.1), encoded by 626939.3.peg.488.
- alpha-D-Ribose 5-phosphate ⇌ D-ribulose 5-phosphate(2-) in the cytosol. Ribose-5-Phosphate Isomerase (EC 5.3.1.6), encoded by 626939.3.peg.1568.
- D-ribulose 5-phosphate(2-) ⇌ D-xylulose 5-phosphate(2-) in the cytosol. Ribulose 5-Phosphate 3-Epimerase (EC 5.1.3.1), encoded by 626939.3.peg.762.
- alpha-D-Ribose 5-phosphate + D-xylulose 5-phosphate(2-) ⇌ Glyceraldehyde 3-phosphate + Sedoheptulose 7-phosphate in the cytosol. Transketolase (EC 2.2.1.1), encoded by 626939.3.peg.1607.
- Glyceraldehyde 3-phosphate + Sedoheptulose 7-phosphate ⇌ D-Erythrose 4-phosphate + D-Fructose 6-phosphate in the cytosol. Transaldolase (EC 2.2.1.2), encoded by 626939.3.peg.446.
- Sedoheptulose 1,7-bisphosphate ⇌ Dihydroxyacetone phosphate + D-Erythrose 4-phosphate in the cytosol. Sedoheptulose 1,7-bisphosphate D-glyceraldehyde-3-phosphate-lyase (EC 4.1.2, 4.1.2.13), encoded by 626939.3.peg.78.
- D-Erythrose 4-phosphate + D-xylulose 5-phosphate(2-) ⇌ D-Fructose 6-phosphate + Glyceraldehyde 3-phosphate in the cytosol. Transketolase (EC 2.2.1.1), encoded by 626939.3.peg.1607.
- ATP + Sedoheptulose 7-phosphate → ADP + H+ + Sedoheptulose 1,7-bisphosphate in the cytosol. ATPSedoheptulose 7-phosphate 1-phosphotransferase (EC 2.7.1, 2.7.1.11), encoded by 626939.3.peg.972.
- ATP + D-ribose → ADP + H+ + alpha-D-Ribose 5-phosphate in the cytosol. Ribokinase (EC 2.7.1.15), encoded by 626939.3.peg.1789.

Genes: 626939.3.peg.1789, 626939.3.peg.78, 626939.3.peg.972, 626939.3.peg.1392, 626939.3.peg.488, 626939.3.peg.762, 626939.3.peg.1568, 626939.3.peg.446, 626939.3.peg.1607